AGORA2 Streptococcus agalactiae SS1219: Arginine and proline metabolism
Organism: Streptococcus agalactiae SS1219
19 reactions and 23 genes.

1. 1-Pyrroline-4-hydroxy-2-carboxylate aminohydrolase (decyclizing) (1P4H2CBXLAH), EC 3.5.4.22
   1-Pyrroline-4-hydroxy-2-carboxylate + Water + proton <-> 2,5-Dioxopentanoate + Ammonium  (cytosol)
   Genes: GBS1219_RS04745
   MetaNetX MNXR93752

2. 5-deoxyadenosine nuclosidase (5DOAN)
   5-Deoxyadenosine + Water -> 5-deoxyribose + Adenine  (cytosol)

3. Adenosylmethionine Decarboxylase (ADMDC), EC 4.1.1.50
   S-Adenosyl-L-methionine + proton -> S-Adenosylmethioninamine + Carbon dioxide  (cytosol)
   Rhea 15984; KEGG R00178; MetaNetX MNXR95455

4. L-Arginine:glycine amidinotransferase (ARGAMDTR)
   4-Aminobutanoate + L-arginine <-> 4-Guanidinobutanoate + Ornithine  (cytosol)
   Genes: GBS1219_RS05885 or fsa

5. ornithine transaminase (ORNTA), EC 2.6.1.13
   2-Oxoglutarate + Ornithine -> L-Glutamate 5-semialdehyde + L-glutamate  (cytosol)
   MetaNetX MNXR32050

6. Glutamate-5-semialdehyde dehydrogenase, reversible (G5SDr), EC 1.2.1.41
   L-Glutamate 5-phosphate + proton + Nicotinamide adenine dinucleotide phosphate - reduced <-> L-Glutamate 5-semialdehyde + Nicotinamide adenine dinucleotide phosphate + hydrogenphosphate  (cytosol)
   Genes: 1265684.3.548.peg
   MetaNetX MNXR2454

7. glutamate 5-kinase (GLU5K), EC 2.7.2.11
   ATP + L-glutamate -> ADP + L-Glutamate 5-phosphate  (cytosol)
   Genes: 1265684.3.547.peg
   MetaNetX MNXR32778

8. Arginine deiminase (ARGDA), EC 3.5.3.6
   L-arginine + Water -> L-citrulline + Ammonium  (cytosol)
   Genes: (GBS1219_RS08125 or WP_000194843.1) or (GBS1219_RS08125 or WP_000194843.1)
   MetaNetX MNXR81722

9. Carbamate kinase (CBMKr), EC 2.7.2.2
   ATP + Carbon dioxide + Ammonium <-> ADP + Carbamoyl phosphate + 2 proton  (cytosol)
   Genes: GBS1219_RS08275 or WP_001074361.1 or GBS1219_RS08110 or arcC
   MetaNetX MNXR81878

10. N-acetylornithine carbamoyltransferase (ACOCT), EC 2.1.3.9
   N(2)-acetyl-L-ornithine + Carbamoyl phosphate -> N-Acetyl-L-citrulline + hydrogenphosphate  (cytosol)
   Genes: GBS1219_RS08920 or WP_001931306.1 or WP_000141864.1
   MetaNetX MNXR8742

11. Creatinine iminohydrolase (CRTNIH)
   creatinine + Water + proton <-> N-Methylhydantoin + Ammonium  (cytosol)
   Genes: GBS1219_RS04735

12. L-Erythro-4-Hydroxyglutamate:2-Oxoglutarate Aminotransferase (EHGLAT), EC 2.6.1.1
   2-Oxoglutarate + erythro-4-hydroxy-L-glutamate(1-) -> 4-hydroxy-2-oxoglutarate(2-) + L-glutamate  (cytosol)
   Genes: GBS1219_RS07990 or WP_000221829.1
   MetaNetX MNXR33771

13. 2-dehydro-3-deoxy-phosphogluconate aldolase (DDPGA), EC 4.1.2.14
   4-hydroxy-2-oxoglutarate(2-) <-> glyoxylate + Pyruvate  (cytosol)
   Genes: (GBS1219_RS07550 and GBS1219_RS07550) or GBS1219_RS07550
   MetaNetX MNXR1487

14. gamma-glutamyl-gamma aminobutyric acid dehydrogenase (GGGABADr), EC 1.2.1.-
   gamma-glutamyl-gamma-butyraldehyde + Water + Nicotinamide adenine dinucleotide phosphate <-> gamma-glutamyl-gamma aminobutyric acid + 2 proton + Nicotinamide adenine dinucleotide phosphate - reduced  (cytosol)
   Genes: GBS1219_RS04485 or WP_000542456.1
   MetaNetX MNXR2598

15. Gamma-glutamyl-gamma aminobutyric acid dehydrogenase, NAD (GGGABARr), EC 1.2.1.-
   gamma-glutamyl-gamma-butyraldehyde + Water + Nicotinamide adenine dinucleotide <-> gamma-glutamyl-gamma aminobutyric acid + 2 proton + Nicotinamide adenine dinucleotide - reduced  (cytosol)
   Genes: WP_000542456.1 or GBS1219_RS04485
   MetaNetX MNXR85589

16. methylthioadenosine nucleosidase (MTAN), EC 3.2.2.16
   5-Methylthioadenosine + Water -> 5-Methylthio-D-ribose + Adenine  (cytosol)
   Genes: GBS1219_RS06445 and GBS1219_RS06445
   MetaNetX MNXR3638

17. L-ProlineNADP+ 5-oxidoreductase (P5CRyr), EC 1.5.1.2
   Nicotinamide adenine dinucleotide phosphate + L-proline <-> 1-Pyrroline-5-carboxylate + 2 proton + Nicotinamide adenine dinucleotide phosphate - reduced  (cytosol)
   Genes: WP_001884208.1 or GBS1219_RS10205
   MetaNetX MNXR7299

18. L-ProlineNAD+ 5-Oxidoreductase (PRO1x), EC 1.5.1.2, 1.5.99.8
   Nicotinamide adenine dinucleotide + L-proline -> 1-Pyrroline-5-carboxylate + 2 proton + Nicotinamide adenine dinucleotide - reduced  (cytosol)
   Genes: WP_001884208.1 or GBS1219_RS10205
   Rhea 14108; KEGG R01248; MetaNetX MNXR102303

19. Succinylarginine dihydrolase (SADH), EC 2.6.1.69
   2 Water + 2 proton + N2-Succinyl-L-arginine -> Carbon dioxide + 2 Ammonium + N2-Succinyl-L-ornithine  (cytosol)
   Genes: GBS1219_RS08125 or WP_000194843.1
   MetaNetX MNXR84149